Model Exported from COBRA Toolbox (EnuhBlaise/Halomonas-elongata-Genome-Scale-Model): Tyrosine metabolism
Organism: Halomonas
4 reactions and 3 genes.
The model file names no subsystems; reactions are grouped by the subsystem or pathway that their identifiers have in BiGG, VMH, KEGG or MetaCyc, so a group may be only a fragment of its pathway.

reaction | equation | compartment | EC | gene rule | PMID
4 Hydroxyphenylpyruvateoxygen oxidoreductase | O2 + 3-(4-Hydroxyphenyl)pyruvate -> CO2 + Homogentisate | unknownCompartment1 | 1.13.11.27 | fig_2745_489_peg_1890 | -
Homogentisateoxygen 1 2 oxidoreductase  decyclizing | O2 + Homogentisate -> H+ + 4 Maleylacetoacetate | unknownCompartment1 | 1.13.11.5 | fig_2745_489_peg_2541 | -
Maleylacetoacetate isomerase | 4 Maleylacetoacetate -> 4 Fumarylacetoacetate | unknownCompartment1 | 5.2.1.2 | fig_2745_489_peg_2539 | -
Fumarylacetoacetase | H2O + 4 Fumarylacetoacetate -> H+ + Acetoacetate + Fumarate | unknownCompartment1 | 3.7.1.2 | - | -